One subsystem of filtered-Reactions.tbl (DriesClose/Validation-PaRMMoSaHN), a genome-scale metabolic model of an organism or community that the file does not name: 13 reactions and 9 genes.

reaction | equation | compartment | EC | gene rule | PMID
2-phospho-D-glycerate hydro-lyase (phosphoenolpyruvate-forming) | 2-Phospho-D-glycerate <=> H2O + Phosphoenolpyruvate | cytosol | 4.2.1.11 | HFBJIN_03275 or HFBJIN_14035 | -
ATP:pyruvate 2-O-phosphotransferase | H+ + ADP + Phosphoenolpyruvate => Pyruvate + ATP | cytosol | 2.7.1.40 | HFBJIN_02740 or HFBJIN_24670 | -
GTP:pyruvate 2-O-phosphotransferase | H+ + Phosphoenolpyruvate + GDP => Pyruvate + GTP | cytosol | 2.7.1.40 | HFBJIN_02740 or HFBJIN_24670 | -
CTP:pyruvate 2-O-phosphotransferase | H+ + Phosphoenolpyruvate + CDP => Pyruvate + CTP | cytosol | 2.7.1.40 | HFBJIN_02740 or HFBJIN_24670 | -
UTP:pyruvate 2-O-phosphotransferase | H+ + UDP + Phosphoenolpyruvate => Pyruvate + UTP | cytosol | 2.7.1.40 | HFBJIN_02740 or HFBJIN_24670 | -
ITP:pyruvate 2-O-phosphotransferase | H+ + Phosphoenolpyruvate + IDP => Pyruvate + ITP | cytosol | 2.7.1.40 | HFBJIN_02740 or HFBJIN_24670 | -
dATP:pyruvate 2-O-phosphotransferase | H+ + Phosphoenolpyruvate + dADP => Pyruvate + dATP | cytosol | 2.7.1.40 | HFBJIN_02740 or HFBJIN_24670 | -
dGTP:pyruvate 2-O-phosphotransferase | H+ + Phosphoenolpyruvate + dGDP => Pyruvate + dGTP | cytosol | 2.7.1.40 | HFBJIN_02740 or HFBJIN_24670 | -
NTP:pyruvate O2-phosphotransferase | H+ + Phosphoenolpyruvate + NDP => Pyruvate + NTP | cytosol | 2.7.1.40 | HFBJIN_02740 or HFBJIN_24670 | -
2-Phospho-D-glycerate 2,3-phosphomutase | 2-Phospho-D-glycerate <=> 3-Phosphoglycerate | cytosol | 5.4.2.12 | HFBJIN_03265 or HFBJIN_09090 | -
ATP:2-dehydro-3-deoxy-D-gluconate 6-phosphotransferase | ATP + 2-keto-3-deoxygluconate => H+ + ADP + 2-Keto-3-deoxy-6-phosphogluconate | cytosol | 2.7.1.178, 2.7.1.45 | HFBJIN_02605 or HFBJIN_09490 or HFBJIN_23595 | -
3-Phospho-D-erythronate hydro-lyase | 3-Phospho-D-erythronate <=> H2O + Phosphoenol-4-deoxy-3-tetrulosonate | cytosol | 4.2.1.11 | HFBJIN_03275 or HFBJIN_14035 | -
ATP:2-dehydro-3-deoxy-D-gluconate 6-phosphotransferase | ATP + 2-keto-3-deoxygluconate => H+ + ADP + 2-Dehydro-3-deoxy-D-galactonate 6-phosphate | cytosol | 2.7.1.178, 2.7.1.45 | HFBJIN_02605 or HFBJIN_09490 or HFBJIN_23595 | -

Subsystem: Entner-Doudoroff pathway III (semi-phosphorylative)